One subsystem of AGORA2 Escherichia coli BW25113, a genome-scale metabolic model of Escherichia coli BW25113, version 2.01: 18 reactions and 8 genes.

1. Hydrolysis of L-alanyl-L-aspartate, EC 3.4.11.23
   L-alanyl-L-aspartate + Water <=> L-alanine + L-aspartate  (cytosol)
   Genes: BW25113_RS00840 or BW25113_RS22115 or BW25113_RS12445 or BW25113_RS04835 or BW25113_RS01200 or BW25113_RS04300 or BW25113_RS13160 or (BW25113_RS22540 or BW25113_RS04300)
   MetaNetX MNXR63966

2. Hydrolysis of L-alanyl-L-glutamine, EC 3.4.11.23
   L-alanyl-L-glutamine + Water <=> L-alanine + L-glutamine  (cytosol)
   Genes: BW25113_RS00840 or BW25113_RS22115 or BW25113_RS12445 or BW25113_RS04835 or BW25113_RS01200 or BW25113_RS04300 or BW25113_RS13160 or (BW25113_RS04300 or BW25113_RS22540)
   MetaNetX MNXR63967

3. Hydrolysis of L-alanyl-L-glutamate, EC 3.4.11.23
   L-alanyl-L-glutamate + Water <=> L-alanine + L-glutamate  (cytosol)
   Genes: BW25113_RS00840 or BW25113_RS22115 or BW25113_RS12445 or BW25113_RS04835 or BW25113_RS01200 or BW25113_RS04300 or BW25113_RS13160 or (BW25113_RS04300 or BW25113_RS22540)
   MetaNetX MNXR46338

4. Hydrolysis of L-alanylglycine, EC 3.4.11.23
   L-alanylglycine + Water <=> L-alanine + Glycine  (cytosol)
   Genes: BW25113_RS00840 or BW25113_RS22115 or BW25113_RS12445 or BW25113_RS04835 or BW25113_RS01200 or BW25113_RS04300 or BW25113_RS13160 or (BW25113_RS04300 or BW25113_RS22540)
   MetaNetX MNXR63968

5. Hydrolysis of L-alanyl-L-histidine, EC 3.4.11.23
   L-alanyl-L-histidine + Water <=> L-alanine + L-histidine  (cytosol)
   Genes: BW25113_RS00840 or BW25113_RS22115 or BW25113_RS12445 or BW25113_RS04835 or BW25113_RS01200 or BW25113_RS04300 or BW25113_RS13160 or (BW25113_RS04300 or BW25113_RS22540)
   MetaNetX MNXR63969

6. Hydrolysis of L-alanyl-L-leucine, EC 3.4.11.23
   L-alanyl-L-leucine + Water <=> L-alanine + L-leucine  (cytosol)
   Genes: BW25113_RS00840 or BW25113_RS22115 or BW25113_RS12445 or BW25113_RS04835 or BW25113_RS01200 or BW25113_RS04300 or BW25113_RS13160 or (BW25113_RS22540 or BW25113_RS04300)
   MetaNetX MNXR14387

7. Hydrolysis of L-alanyl-L-threonine, EC 3.4.11.23
   L-alanyl-L-threonine + Water <=> L-alanine + L-threonine  (cytosol)
   Genes: BW25113_RS00840 or BW25113_RS22115 or BW25113_RS12445 or BW25113_RS04835 or BW25113_RS01200 or BW25113_RS04300 or BW25113_RS13160 or (BW25113_RS22540 or BW25113_RS04300)
   MetaNetX MNXR80879

8. Hydrolysis of L-methionyl-L-alanine, EC 3.4.11.23
   Water + L-methionyl-L-alanine <=> L-alanine + L-methionine  (cytosol)
   Genes: BW25113_RS00840 or BW25113_RS22115 or BW25113_RS12445 or BW25113_RS04835 or BW25113_RS01200 or BW25113_RS04300 or BW25113_RS13160 or (BW25113_RS04300 or BW25113_RS22540)
   MetaNetX MNXR80876

9. Hydrolysis of Glycyl-L-methionine, EC 3.4.11.23
   Glycyl-L-methionine + Water <=> Glycine + L-methionine  (cytosol)
   Genes: BW25113_RS00840 or BW25113_RS22115 or BW25113_RS12445 or BW25113_RS04835 or BW25113_RS01200 or BW25113_RS04300 or BW25113_RS13160 or (BW25113_RS22540 or BW25113_RS04300)
   MetaNetX MNXR63965

10. Hydrolysis of Glycyl-L-asparagine, EC 3.4.11.23
   Glycyl-L-asparagine + Water <=> L-asparagine + Glycine  (cytosol)
   Genes: BW25113_RS00840 or BW25113_RS22115 or BW25113_RS12445 or BW25113_RS04835 or BW25113_RS01200 or BW25113_RS04300 or BW25113_RS13160 or (BW25113_RS22540 or BW25113_RS04300)
   MetaNetX MNXR63971

11. Hydrolysis of Glycyl-L-aspartate, EC 3.4.11.23
   Glycyl-L-aspartate + Water <=> L-aspartate + Glycine  (cytosol)
   Genes: BW25113_RS00840 or BW25113_RS22115 or BW25113_RS12445 or BW25113_RS04835 or BW25113_RS01200 or BW25113_RS04300 or BW25113_RS13160 or (BW25113_RS04300 or BW25113_RS22540)
   MetaNetX MNXR63975

12. Hydrolysis of Glycyl-L-glutamine, EC 3.4.11.23
   Glycyl-L-glutamine + Water <=> L-glutamine + Glycine  (cytosol)
   Genes: BW25113_RS00840 or BW25113_RS22115 or BW25113_RS12445 or BW25113_RS04835 or BW25113_RS01200 or BW25113_RS04300 or BW25113_RS13160 or (BW25113_RS22540 or BW25113_RS04300)
   MetaNetX MNXR63972

13. Hydrolysis of Glycyl-L-glutamate, EC 3.4.11.23
   Glycyl-L-glutamate + Water <=> L-glutamate + Glycine  (cytosol)
   Genes: BW25113_RS00840 or BW25113_RS22115 or BW25113_RS12445 or BW25113_RS04835 or BW25113_RS01200 or BW25113_RS04300 or BW25113_RS13160 or (BW25113_RS04300 or BW25113_RS22540)
   MetaNetX MNXR63973

14. Hydrolysis of Glycylleucine, EC 3.4.11.2
   Glycylleucine + Water <=> Glycine + L-leucine  (cytosol)
   Genes: BW25113_RS00840 or BW25113_RS22115 or BW25113_RS12445 or BW25113_RS04835 or BW25113_RS01200 or BW25113_RS04300 or BW25113_RS13160 or (BW25113_RS22540 or BW25113_RS04300)
   MetaNetX MNXR100349

15. Hydrolysis of Glycylphenylalanine, EC 3.4.11.2
   Glycylphenylalanine + Water <=> Glycine + L-phenylalanine  (cytosol)
   Genes: BW25113_RS00840 or BW25113_RS22115 or BW25113_RS12445 or BW25113_RS04835 or BW25113_RS01200 or BW25113_RS04300 or BW25113_RS13160 or (BW25113_RS04300 or BW25113_RS22540)
   MetaNetX MNXR100357

16. Hydrolysis of Prolylglycine, EC 3.4.13.18
   Glycylproline + Water <=> Glycine + L-proline  (cytosol)
   Genes: BW25113_RS00840 or BW25113_RS22115 or BW25113_RS12445 or BW25113_RS04835 or BW25113_RS01200 or BW25113_RS04300 or BW25113_RS13160 or (BW25113_RS22540 or BW25113_RS04300)
   MetaNetX MNXR100360

17. Hydrolysis of Glycyl-L-tyrosine, EC 3.4.11.23
   Glycyl-L-tyrosine + Water <=> Glycine + L-tyrosine  (cytosol)
   Genes: BW25113_RS00840 or BW25113_RS22115 or BW25113_RS12445 or BW25113_RS04835 or BW25113_RS01200 or BW25113_RS04300 or BW25113_RS13160 or (BW25113_RS04300 or BW25113_RS22540)
   MetaNetX MNXR29607

18. Gly-Cys aminopeptidase
   Gly-Cys + Water => L-cysteine + Glycine  (cytosol)
   Genes: BW25113_RS00840 or BW25113_RS22115 or BW25113_RS12445 or BW25113_RS04835 or BW25113_RS01200 or BW25113_RS04300 or BW25113_RS13160 or (BW25113_RS04300 or BW25113_RS22540)
   MetaNetX MNXR29604

Genes: BW25113_RS00840, BW25113_RS22115, BW25113_RS12445, BW25113_RS04835, BW25113_RS01200, BW25113_RS04300, BW25113_RS13160, BW25113_RS22540

Subsystem: Peptide metabolism